Cardiolipin Biosynthesis CL(14:0/18:0/18:3(9Z,12Z,15Z)/20:4(5Z,8Z,11Z,14Z)) (SMP0096733, PW097756)

Organism: Drosophila melanogaster
Category: Metabolic

Description:
Cardiolipin (CL) is an important component of the inner mitochondrial membrane where it constitutes about 20% of the total lipid composition. It is essential for the optimal function of numerous enzymes that are involved in mitochondrial energy metabolism (Wikipedia). Cardiolipin biosynthesis occurs mainly in the mitochondria, but there also exists an alternative synthesis route for CDP-diacylglycerol that takes place in the endoplasmic reticulum. This second route may supplement this pathway. All membrane-localized enzymes are coloured dark green in the image. First, dihydroxyacetone phosphate (or glycerone phosphate) from glycolysis is used by the cytosolic enzyme glycerol-3-phosphate dehydrogenase [NAD(+)] to synthesize sn-glycerol 3-phosphate. Second, the mitochondrial outer membrane enzyme glycerol-3-phosphate acyltransferase esterifies an acyl-group to the sn-1 position of sn-glycerol 3-phosphate to form 1-acyl-sn-glycerol 3-phosphate (lysophosphatidic acid or LPA). Third, the enzyme 1-acyl-sn-glycerol-3-phosphate acyltransferase converts LPA into phosphatidic acid (PA or 1,2-diacyl-sn-glycerol 3-phosphate) by esterifying an acyl-group to the sn-2 position of the glycerol backbone. PA is then transferred to the inner mitochondrial membrane to continue cardiolipin synthesis. Fourth, magnesium-dependent phosphatidate cytidylyltransferase catalyzes the conversion of PA into CDP-diacylglycerol. Fifth, CDP-diacylglycerol--glycerol-3-phosphate 3-phosphatidyltransferase synthesizes phosphatidylglycerophosphate (PGP). Sixth, phosphatidylglycerophosphatase and protein-tyrosine phosphatase dephosphorylates PGP to form phosphatidylglycerol (PG). Last, cardiolipin synthase catalyzes the synthesis of cardiolipin by transferring a phosphatidyl group from a second CDP-diacylglycerol to PG. It requires a divalent metal cation cofactor.

Proteins:
Phosphatidate cytidylyltransferase (CdsA-RA, B6IDT4); BcDNA.GH07066 (mino, Q9Y137); 1-acyl-sn-glycerol-3-phosphate acyltransferase (Agpat1, Q9VYJ4); Glycerol-3-phosphate dehydrogenase [NAD(+)], cytoplasmic (Gpdh, Q9VML0); CDP-diacylglycerol--glycerol-3-phosphate 3-phosphatidyltransferase (PL D, Q9VE36); Phosphatidylglycerophosphatase and protein-tyrosine phosphatase 1 (PTPMT1, Q9VCI6); Probable cardiolipin synthase (CMP-forming) (CLS, Q9VBN4)

Metabolites:
CDP-DG(14:0/18:0); CDP-DG(18:3(9Z,12Z,15Z)/20:4(5Z,8Z,11Z,14Z)); CL(14:0/18:0/18:3(9Z,12Z,15Z)/20:4(5Z,8Z,11Z,14Z)); Coenzyme A; Cytidine monophosphate; Cytidine triphosphate; Dihydroxyacetone phosphate; Glycerol 3-phosphate; Hydrogen Ion; LPA(14:0/0:0); NAD; NADH; PA(14:0/18:0); PG(14:0/18:0); PGP(14:0/18:0); Phosphate; Pyrophosphate; Stearoyl-CoA; Tetradecanoyl-CoA; Water

Reactions and transport:
1. NADH + Dihydroxyacetone phosphate + Hydrogen Ion => NAD + Glycerol 3-phosphate; catalyst: Glycerol-3-phosphate dehydrogenase [NAD(+)], cytoplasmic (Gpdh)
2. Tetradecanoyl-CoA + Glycerol 3-phosphate => Coenzyme A + LPA(14:0/0:0); catalyst: BcDNA.GH07066 (mino)
3. Stearoyl-CoA + LPA(14:0/0:0) => Coenzyme A + PA(14:0/18:0); catalyst: 1-acyl-sn-glycerol-3-phosphate acyltransferase (Agpat1)
4. Transport: PA(14:0/18:0) [Mitochondrial Outer Membrane] => PA(14:0/18:0) [Mitochondrial Inner Membrane]
5. Cytidine triphosphate + PA(14:0/18:0) => CDP-DG(14:0/18:0) + Pyrophosphate; catalyst: Phosphatidate cytidylyltransferase (CdsA-RA); EC 2.7.7.41
6. CDP-DG(14:0/18:0) + Glycerol 3-phosphate => Cytidine monophosphate + PGP(14:0/18:0); catalyst: CDP-diacylglycerol--glycerol-3-phosphate 3-phosphatidyltransferase (PL D); EC 2.7.8.5
7. Water + PGP(14:0/18:0) => PG(14:0/18:0) + Phosphate; catalyst: Phosphatidylglycerophosphatase and protein-tyrosine phosphatase 1 (PTPMT1)
8. CDP-DG(18:3(9Z,12Z,15Z)/20:4(5Z,8Z,11Z,14Z)) + PG(14:0/18:0) => Cytidine monophosphate + CL(14:0/18:0/18:3(9Z,12Z,15Z)/20:4(5Z,8Z,11Z,14Z)); catalyst: Probable cardiolipin synthase (CMP-forming) (CLS)

Linked pathways:
Glycolysis via Dihydroxyacetone phosphate